Exchange and demand reactions in Obesumbacterium proteus
Subsystem of KBase model GCF_001586165.1, a genome-scale metabolic model of Obesumbacterium proteus. It holds 143 reactions.

Boundary reactions, extracellular space, leaves the system: Gly-Gln; L-Serine; Menaquinone 8; Amylotriose; BET; Gly-Cys; D-Alanine; L-Aspartate; GABA; Cytosine; D-Mannitol; L-methionine R-oxide; Sulfoacetate; hexanesulfonate; Gly-Met; Taurine; Cyanate; Spermidine; Maltohexaose; L-Cysteate; gly-asp-L; Vitamin B12; N-Acetyl-D-glucosamine; CELB; Fumarate; Gly-Phe; Ornithine; Thyminose; Glycerol-3-phosphate; Isethionate; Thiamin; D-Methionine; Phenylpropanoate; Sorbitol; Hg2+; L-Threonine; Sucrose; Maltose; Nitrite; 2-Demethylmenaquinol 8; MOPS; Ala-His; Uracil; Ursin; Cys-Gly; H2S2O3; Menaquinol 8; gamma-butyrobetaine; L-Malate; L-Glutamine; L-Valine; Ala-Gln; Cd2+; Cbl; L-alanylglycine; D-Galacturonate; Ala-Leu; L-Methionine S-oxide; L-Glutamate; GLUM; L-Histidine; L-Arabinose; Pb; L-Methionine; PAN; Arsenate; CO2; Succinate; Vitamin B12r; L-Arginine; Gly-Tyr; Carnitine; Galactose; ala-L-asp-L; Gly-Leu; methanesulfonate; L-Lysine; ala-L-glu-L; Nitrate; Ferrichrome; gly-glu-L; met-L-ala-L; Glucuronate; L-Tyrosine; L-Tryptophan; Xylose; D-Galactonate; Aminoethanol; L-Leucine; 4-Hydroxy-benzylalcohol; D-Ribose; Arsenite; gly-pro-L; Glycerol; PPi; Putrescine; TRHL; Cadaverine; L-Proline; 2-keto-3-deoxygluconate; ethanesulfonate; Glycine; Salicin; L-Isoleucine; Dulcose; D-Mannose; L-Phenylalanine; L-Lactate; XAN; 2-Oxoglutarate; Nicotinamide ribonucleotide; HYXN; D-Serine; L-Rhamnose; butanesulfonate; Formate; ala-L-Thr-L; Fe(III)dicitrate; gly-asn-L; Citrate; D-Fructose; 2-Demethylmenaquinone 8.

Boundary reactions, extracellular space, both ways: Fe2+; Ca2+; O2; H+; Sulfate; Mn2+; Cl-; fe3; K+; Co2+; Phosphate; Cu2+; Zn2+; Mg; D-Glucose; NH3; Na+; H2O.

Boundary reactions, cytosol, leaves the system: Biomass; glycogen(n-1); S-Adenosyl-4-methylthio-2-oxobutanoate.